Cardiolipin Biosynthesis CL(i-12:0/a-17:0/i-17:0/a-17:0)[rac] (SMP0367498)

Organism: Homo sapiens
Category: Metabolite Pathway / Metabolic

Summary
Cardiolipin (CL) is an important component of the inner mitochondrial membrane where it constitutes about 20% of the total lipid composition. It is essential for the optimal function of numerous enzymes that are involved in mitochondrial energy metabolism (Wikipedia). Cardiolipin biosynthesis occurs mainly in the mitochondria, but there also exists an alternative synthesis route for CDP-diacylglycerol that takes place in the endoplasmic reticulum. This second route may supplement this pathway. All membrane-localized enzymes are coloured dark green in the image. First, dihydroxyacetone phosphate (or glycerone phosphate) from glycolysis is used by the cytosolic enzyme glycerol-3-phosphate dehydrogenase [NAD(+)] to synthesize sn-glycerol 3-phosphate. Second, the mitochondrial outer membrane enzyme glycerol-3-phosphate acyltransferase esterifies an acyl-group to the sn-1 position of sn-glycerol 3-phosphate to form 1-acyl-sn-glycerol 3-phosphate (lysophosphatidic acid or LPA). Third, the enzyme 1-acyl-sn-glycerol-3-phosphate acyltransferase converts LPA into phosphatidic acid (PA or 1,2-diacyl-sn-glycerol 3-phosphate) by esterifying an acyl-group to the sn-2 position of the glycerol backbone. PA is then transferred to the inner mitochondrial membrane to continue cardiolipin synthesis. Fourth, magnesium-dependent phosphatidate cytidylyltransferase catalyzes the conversion of PA into CDP-diacylglycerol. Fifth, CDP-diacylglycerol--glycerol-3-phosphate 3-phosphatidyltransferase synthesizes phosphatidylglycerophosphate (PGP). Sixth, phosphatidylglycerophosphatase and protein-tyrosine phosphatase dephosphorylates PGP to form phosphatidylglycerol (PG). Last, cardiolipin synthase catalyzes the synthesis of cardiolipin by transferring a phosphatidyl group from a second CDP-diacylglycerol to PG. It requires a divalent metal cation cofactor.

Reactions among these elements
1. Dihydroxyacetone phosphate + NADH => Glycerol 3-phosphate + NAD; catalyst: Glycerol-3-phosphate dehydrogenase [NAD(+)], cytoplasmic (GPD1)
2. Isododecanoyl-CoA + Glycerol 3-phosphate => Coenzyme A + LysoPA(i-12:0/0:0); catalyst: Glycerol-3-phosphate acyltransferase (GPAM)
3. LysoPA(i-12:0/0:0) + Anteisoheptadecanoyl-CoA => PA(i-12:0/a-17:0) + Coenzyme A; catalyst: 1-Acyl-sn-glycerol-3-phosphate acyltransferase epsilon (AGPAT5)
4. Cytidine triphosphate + PA(i-12:0/a-17:0) => Pyrophosphate + CDP-DG(i-12:0/a-17:0); catalyst: Phosphatidate cytidylyltransferase 2 (CDS2)
5. CDP-DG(i-12:0/a-17:0) + Glycerol 3-phosphate => PGP(i-12:0/a-17:0) + Cytidine monophosphate; catalyst: CDP-diacylglycerol--glycerol-3-phosphate 3-phosphatidyltransferase, mitochondrial (PGS1)

Proteins
Glycerol-3-phosphate dehydrogenase [NAD(+)], cytoplasmic (GPD1, P21695); 1-Acyl-sn-glycerol-3-phosphate acyltransferase epsilon (AGPAT5, Q9NUQ2); Phosphatidate cytidylyltransferase 2 (CDS2, O95674); CDP-diacylglycerol--glycerol-3-phosphate 3-phosphatidyltransferase, mitochondrial (PGS1, Q32NB8); Phosphatidylglycerophosphatase and protein-tyrosine phosphatase 1 (PTPMT1, Q8WUK0); Cardiolipin synthase (CRLS1, Q9UJA2); Glycerol-3-phosphate acyltransferase

Genes in the diagram
GPAM

Metabolites
Anteisoheptadecanoyl-CoA; CDP-DG(i-12:0/a-17:0); CDP-DG(i-17:0/a-17:0); Coenzyme A; Cytidine monophosphate; Cytidine triphosphate; Dihydroxyacetone phosphate; Glycerol 3-phosphate; Hydrogen Ion; Isododecanoyl-CoA; LysoPA(i-12:0/0:0); NAD; NADH; PA(i-12:0/a-17:0); PG(16:0/16:0); PGP(i-12:0/a-17:0); Phosphate; Pyrophosphate; Water

References
PMID 16678169, PMID 21173190, PMID 22409430, PMID 18238778, PMID 24549054, PMID 7772607, PMID 14702039, PMID 17974005